One subsystem of bin3_SPAdes_re-assembly_contigs.fa_assembly.RAST.mdl (vicru93/Community-scale-metabolic-modelling-in-AD), a genome-scale metabolic model of an organism or community that the file does not name: 53 reactions and 78 genes.
The model file names no subsystems; reactions are grouped by the subsystem or pathway that their identifiers have in BiGG, VMH, KEGG or MetaCyc, so a group may be only a fragment of its pathway.

1. guanosine-3',5'-bis(diphosphate) 3'-diphosphohydrolase, EC 3.1.7.2
   H2O + Guanosine 3',5'-bis(diphosphate) => PPi + GDP  (cytosol)
   Genes: bin3_SPAdes_re-assembly_contigs.fa_assembly.RAST.CDS.2142

2. ATP:AMP phosphotransferase, EC 2.7.4.3
   ATP + AMP + H+ <=> 2 ADP  (cytosol)
   Genes: bin3_SPAdes_re-assembly_contigs.fa_assembly.RAST.CDS.3255 and bin3_SPAdes_re-assembly_contigs.fa_assembly.RAST.CDS.3255_mRNA

3. 2'-Deoxyguanosine 5'-monophosphate phosphohydrolase, EC 3.1.3.5
   H2O + dGMP => Phosphate + Deoxyguanosine  (cytosol)
   Genes: (bin3_SPAdes_re-assembly_contigs.fa_assembly.RAST.CDS.972_mRNA and bin3_SPAdes_re-assembly_contigs.fa_assembly.RAST.CDS.972) or (bin3_SPAdes_re-assembly_contigs.fa_assembly.RAST.CDS.2130_mRNA and bin3_SPAdes_re-assembly_contigs.fa_assembly.RAST.CDS.4008_mRNA and bin3_SPAdes_re-assembly_contigs.fa_assembly.RAST.CDS.4008 and bin3_SPAdes_re-assembly_contigs.fa_assembly.RAST.CDS.2130)

4. Deoxyguanosine:orthophosphate ribosyltransferase, EC 2.4.2.1, 2.4.2.4
   Phosphate + Deoxyguanosine <=> Guanine + deoxyribose-1-phosphate  (cytosol)
   Genes: bin3_SPAdes_re-assembly_contigs.fa_assembly.RAST.CDS.4318 and bin3_SPAdes_re-assembly_contigs.fa_assembly.RAST.CDS.4318_mRNA

5. guanosine:phosphate alpha-D-ribosyltransferase, EC 2.4.2.15, 2.4.2.1
   Phosphate + Guanosine <=> Guanine + Ribose 1-phosphate  (cytosol)
   Genes: bin3_SPAdes_re-assembly_contigs.fa_assembly.RAST.CDS.4318 and bin3_SPAdes_re-assembly_contigs.fa_assembly.RAST.CDS.4318_mRNA

6. GMP:diphosphate 5-phospho-alpha-D-ribosyltransferase, EC 2.4.2.7, 2.4.2.8, 2.4.2.22
   PRPP + Guanine => PPi + H+ + GMP  (cytosol)
   Genes: bin3_SPAdes_re-assembly_contigs.fa_assembly.RAST.CDS.2726 and bin3_SPAdes_re-assembly_contigs.fa_assembly.RAST.CDS.1386_mRNA and bin3_SPAdes_re-assembly_contigs.fa_assembly.RAST.CDS.2064 and bin3_SPAdes_re-assembly_contigs.fa_assembly.RAST.CDS.2726_mRNA and bin3_SPAdes_re-assembly_contigs.fa_assembly.RAST.CDS.4189_mRNA and bin3_SPAdes_re-assembly_contigs.fa_assembly.RAST.CDS.1386 and bin3_SPAdes_re-assembly_contigs.fa_assembly.RAST.CDS.2064_mRNA and bin3_SPAdes_re-assembly_contigs.fa_assembly.RAST.CDS.4189

7. Guanosine 5'-monophosphate phosphohydrolase, EC 3.1.3.5
   H2O + GMP => Phosphate + Guanosine  (cytosol)
   Genes: (bin3_SPAdes_re-assembly_contigs.fa_assembly.RAST.CDS.972_mRNA and bin3_SPAdes_re-assembly_contigs.fa_assembly.RAST.CDS.972) or (bin3_SPAdes_re-assembly_contigs.fa_assembly.RAST.CDS.2130_mRNA and bin3_SPAdes_re-assembly_contigs.fa_assembly.RAST.CDS.4008_mRNA and bin3_SPAdes_re-assembly_contigs.fa_assembly.RAST.CDS.4008 and bin3_SPAdes_re-assembly_contigs.fa_assembly.RAST.CDS.2130)

8. ATP:guanosine 5'-phosphotransferase, EC 2.7.1.73
   ATP + Guanosine => ADP + H+ + GMP  (cytosol)
   Genes: bin3_SPAdes_re-assembly_contigs.fa_assembly.RAST.CDS.2418 and bin3_SPAdes_re-assembly_contigs.fa_assembly.RAST.CDS.4271

9. ATP:GMP phosphotransferase, EC 2.7.4.8
   ATP + H+ + GMP => ADP + GDP  (cytosol)

10. Guanine aminohydrolase, EC 3.5.4.3
   H2O + H+ + Guanine => NH3 + XAN  (cytosol)
   Genes: bin3_SPAdes_re-assembly_contigs.fa_assembly.RAST.CDS.2510 and bin3_SPAdes_re-assembly_contigs.fa_assembly.RAST.CDS.2510_mRNA

11. XMP:pyrophosphate phosphoribosyltransferase, EC 2.4.2.8, 2.4.2.22
   PRPP + XAN => PPi + H+ + XMP  (cytosol)
   Genes: bin3_SPAdes_re-assembly_contigs.fa_assembly.RAST.CDS.2726 and bin3_SPAdes_re-assembly_contigs.fa_assembly.RAST.CDS.1386_mRNA and bin3_SPAdes_re-assembly_contigs.fa_assembly.RAST.CDS.2064 and bin3_SPAdes_re-assembly_contigs.fa_assembly.RAST.CDS.2726_mRNA and bin3_SPAdes_re-assembly_contigs.fa_assembly.RAST.CDS.4189_mRNA and bin3_SPAdes_re-assembly_contigs.fa_assembly.RAST.CDS.1386 and bin3_SPAdes_re-assembly_contigs.fa_assembly.RAST.CDS.2064_mRNA and bin3_SPAdes_re-assembly_contigs.fa_assembly.RAST.CDS.4189

12. Xanthosine-5'-phosphate:L-glutamine amido-ligase (AMP-forming), EC 6.3.5.2
   H2O + ATP + L-Glutamine + XMP => PPi + AMP + L-Glutamate + 3 H+ + GMP  (cytosol)
   Genes: (bin3_SPAdes_re-assembly_contigs.fa_assembly.RAST.CDS.1717 and bin3_SPAdes_re-assembly_contigs.fa_assembly.RAST.CDS.1717_mRNA) or (bin3_SPAdes_re-assembly_contigs.fa_assembly.RAST.CDS.2133 and bin3_SPAdes_re-assembly_contigs.fa_assembly.RAST.CDS.3782_mRNA and bin3_SPAdes_re-assembly_contigs.fa_assembly.RAST.CDS.2133_mRNA and bin3_SPAdes_re-assembly_contigs.fa_assembly.RAST.CDS.3782)

13. Xanthosine 5'-phosphate phosphohydrolase, EC 3.1.3.5
   H2O + XMP => Phosphate + Xanthosine  (cytosol)
   Genes: (bin3_SPAdes_re-assembly_contigs.fa_assembly.RAST.CDS.972_mRNA and bin3_SPAdes_re-assembly_contigs.fa_assembly.RAST.CDS.972) or (bin3_SPAdes_re-assembly_contigs.fa_assembly.RAST.CDS.2130_mRNA and bin3_SPAdes_re-assembly_contigs.fa_assembly.RAST.CDS.4008_mRNA and bin3_SPAdes_re-assembly_contigs.fa_assembly.RAST.CDS.4008 and bin3_SPAdes_re-assembly_contigs.fa_assembly.RAST.CDS.2130)

14. Xanthosine:orthophosphate ribosyltransferase, EC 2.4.2.-, 2.4.2.1
   Phosphate + Xanthosine <=> XAN + Ribose 1-phosphate  (cytosol)
   Genes: bin3_SPAdes_re-assembly_contigs.fa_assembly.RAST.CDS.4318 and bin3_SPAdes_re-assembly_contigs.fa_assembly.RAST.CDS.4318_mRNA

15. inosine:phosphate alpha-D-ribosyltransferase, EC 2.4.2.15, 2.4.2.1
   Phosphate + Inosine <=> HYXN + Ribose 1-phosphate  (cytosol)
   Genes: bin3_SPAdes_re-assembly_contigs.fa_assembly.RAST.CDS.4318 and bin3_SPAdes_re-assembly_contigs.fa_assembly.RAST.CDS.4318_mRNA

16. Deoxyinosine:orthophosphate ribosyltransferase, EC 2.4.2.1, 2.4.2.4
   Phosphate + Deoxyinosine <=> HYXN + deoxyribose-1-phosphate  (cytosol)
   Genes: bin3_SPAdes_re-assembly_contigs.fa_assembly.RAST.CDS.4318 and bin3_SPAdes_re-assembly_contigs.fa_assembly.RAST.CDS.4318_mRNA

17. Deoxyadenosine:orthophosphate ribosyltransferase, EC 2.4.2.1
   Phosphate + Deoxyadenosine <=> Adenine + deoxyribose-1-phosphate  (cytosol)
   Genes: bin3_SPAdes_re-assembly_contigs.fa_assembly.RAST.CDS.4318 and bin3_SPAdes_re-assembly_contigs.fa_assembly.RAST.CDS.4318_mRNA

18. Adenine aminohydrolase, EC 3.5.4.2
   H2O + H+ + Adenine => NH3 + HYXN  (cytosol)
   Genes: bin3_SPAdes_re-assembly_contigs.fa_assembly.RAST.CDS.524_mRNA and bin3_SPAdes_re-assembly_contigs.fa_assembly.RAST.CDS.524

19. AMP:diphosphate phospho-D-ribosyltransferase, EC 2.4.2.7, 2.4.2.8
   PRPP + Adenine => PPi + AMP + H+  (cytosol)
   Genes: bin3_SPAdes_re-assembly_contigs.fa_assembly.RAST.CDS.2349 and bin3_SPAdes_re-assembly_contigs.fa_assembly.RAST.CDS.2349_mRNA

20. Adenosine:phosphate alpha-D-ribosyltransferase, EC 2.4.2.1
   Phosphate + Adenosine <=> Adenine + Ribose 1-phosphate  (cytosol)
   Genes: bin3_SPAdes_re-assembly_contigs.fa_assembly.RAST.CDS.4318 and bin3_SPAdes_re-assembly_contigs.fa_assembly.RAST.CDS.4318_mRNA

21. 2'-Deoxyguanosine 5'-triphosphate:oxydized-thioredoxin 2'-oxidoreductase, EC 1.17.4.2
   GTP + trdrd => H2O + dGTP + trdox  (cytosol)
   Genes: bin3_SPAdes_re-assembly_contigs.fa_assembly.RAST.CDS.3352_mRNA and bin3_SPAdes_re-assembly_contigs.fa_assembly.RAST.CDS.4219_mRNA and bin3_SPAdes_re-assembly_contigs.fa_assembly.RAST.CDS.3352 and bin3_SPAdes_re-assembly_contigs.fa_assembly.RAST.CDS.4219

22. ATP:dGDP phosphotransferase, EC 2.7.4.6
   ATP + dGDP <=> ADP + dGTP  (cytosol)
   Genes: bin3_SPAdes_re-assembly_contigs.fa_assembly.RAST.CDS.1428_mRNA and bin3_SPAdes_re-assembly_contigs.fa_assembly.RAST.CDS.1428

23. ATP:GDP phosphotransferase, EC 2.7.4.6
   ATP + GDP <=> ADP + GTP  (cytosol)
   Genes: bin3_SPAdes_re-assembly_contigs.fa_assembly.RAST.CDS.1428_mRNA and bin3_SPAdes_re-assembly_contigs.fa_assembly.RAST.CDS.1428

24. Adenosine 5'-monophosphate phosphohydrolase, EC 3.1.3.5
   H2O + AMP => Phosphate + Adenosine  (cytosol)
   Genes: bin3_SPAdes_re-assembly_contigs.fa_assembly.RAST.CDS.972_mRNA and bin3_SPAdes_re-assembly_contigs.fa_assembly.RAST.CDS.972

25. 5-carboxyamino-1-(5-phospho-D-ribosyl)imidazole carboxymutase, EC 5.4.99.18
   5-phosphoribosyl-5-carboxyaminoimidazole <=> 5'-Phosphoribosyl-4-carboxy-5-aminoimidazole  (cytosol)
   Genes: bin3_SPAdes_re-assembly_contigs.fa_assembly.RAST.CDS.3253_mRNA and bin3_SPAdes_re-assembly_contigs.fa_assembly.RAST.CDS.205 and bin3_SPAdes_re-assembly_contigs.fa_assembly.RAST.CDS.205_mRNA and bin3_SPAdes_re-assembly_contigs.fa_assembly.RAST.CDS.3253

26. 1-(5-Phosphoribosyl)-5-amino-4-carboxyimidazole:L-aspartate ligase (ADP-forming), EC 6.3.2.6
   ATP + L-Aspartate + 5'-Phosphoribosyl-4-carboxy-5-aminoimidazole => ADP + Phosphate + H+ + SAICAR  (cytosol)
   Genes: bin3_SPAdes_re-assembly_contigs.fa_assembly.RAST.CDS.2841 and bin3_SPAdes_re-assembly_contigs.fa_assembly.RAST.CDS.2841_mRNA

27. 1-(5'-Phosphoribosyl)-5-amino-4-(N-succinocarboxamide)-imidazole AMP-lyase, EC 4.3.2.2
   SAICAR <=> H+ + Fumarate + AICAR  (cytosol)
   Genes: bin3_SPAdes_re-assembly_contigs.fa_assembly.RAST.CDS.1128

28. N6-(1,2-dicarboxyethyl)AMP AMP-lyase (fumarate-forming), EC 4.3.2.2
   Adenylosuccinate <=> AMP + Fumarate  (cytosol)
   Genes: bin3_SPAdes_re-assembly_contigs.fa_assembly.RAST.CDS.1128 or bin3_SPAdes_re-assembly_contigs.fa_assembly.RAST.CDS.1128

29. 1-(5'-Phosphoribosyl)-5-amino-4-imidazolecarboxamide:pyrophosphate phosphoribosyltransferase, EC 2.4.2.7
   PPi + H+ + AICAR <=> PRPP + 5-Amino-4-imidazolecarboxyamide  (cytosol)
   Genes: bin3_SPAdes_re-assembly_contigs.fa_assembly.RAST.CDS.2349 and bin3_SPAdes_re-assembly_contigs.fa_assembly.RAST.CDS.2349_mRNA

30. 5-phosphoribosylamine:diphosphate phospho-alpha-D-ribosyltransferase (glutamate-amidating), EC 2.4.2.14
   H2O + L-Glutamine + PRPP => PPi + L-Glutamate + H+ + 5-Phosphoribosylamine  (cytosol)
   Genes: bin3_SPAdes_re-assembly_contigs.fa_assembly.RAST.CDS.3167 and bin3_SPAdes_re-assembly_contigs.fa_assembly.RAST.CDS.3987_mRNA and bin3_SPAdes_re-assembly_contigs.fa_assembly.RAST.CDS.3167_mRNA and bin3_SPAdes_re-assembly_contigs.fa_assembly.RAST.CDS.3987

31. 5-Phospho-D-ribosylamine:glycine ligase (ADP-forming), EC 6.3.4.13
   ATP + Glycine + 5-Phosphoribosylamine => ADP + Phosphate + H+ + GAR  (cytosol)
   Genes: bin3_SPAdes_re-assembly_contigs.fa_assembly.RAST.CDS.1881 and bin3_SPAdes_re-assembly_contigs.fa_assembly.RAST.CDS.1881_mRNA and bin3_SPAdes_re-assembly_contigs.fa_assembly.RAST.CDS.949 and bin3_SPAdes_re-assembly_contigs.fa_assembly.RAST.CDS.949_mRNA

32. 10-Formyltetrahydrofolate:5'-phosphoribosylglycinamide formyltransferase, EC 2.1.2.2
   10-Formyltetrahydrofolate + GAR <=> H+ + Tetrahydrofolate + N-Formyl-GAR  (cytosol)
   Genes: bin3_SPAdes_re-assembly_contigs.fa_assembly.RAST.CDS.3744 and bin3_SPAdes_re-assembly_contigs.fa_assembly.RAST.CDS.3744_mRNA

33. 10-Formyltetrahydrofolate:5'-phosphoribosyl-5-amino-4-imidazolecarboxamide formyltransferase, EC 2.1.2.3
   10-Formyltetrahydrofolate + AICAR <=> Tetrahydrofolate + FAICAR  (cytosol)
   Genes: bin3_SPAdes_re-assembly_contigs.fa_assembly.RAST.CDS.2332 and bin3_SPAdes_re-assembly_contigs.fa_assembly.RAST.CDS.1622

34. IMP 1,2-hydrolase (decyclizing), EC 3.5.4.10, 2.1.2.3
   H2O + IMP <=> FAICAR  (cytosol)
   Genes: bin3_SPAdes_re-assembly_contigs.fa_assembly.RAST.CDS.2332 and bin3_SPAdes_re-assembly_contigs.fa_assembly.RAST.CDS.1622

35. 5'-Phosphoribosylformylglycinamide:L-glutamine amido-ligase (ADP-forming), EC 6.3.5.3
   H2O + ATP + L-Glutamine + N-Formyl-GAR => ADP + Phosphate + L-Glutamate + H+ + 5'-Phosphoribosylformylglycinamidine  (cytosol)
   Genes: bin3_SPAdes_re-assembly_contigs.fa_assembly.RAST.CDS.2834_mRNA and bin3_SPAdes_re-assembly_contigs.fa_assembly.RAST.CDS.2835 and bin3_SPAdes_re-assembly_contigs.fa_assembly.RAST.CDS.2835_mRNA and bin3_SPAdes_re-assembly_contigs.fa_assembly.RAST.CDS.2834 and bin3_SPAdes_re-assembly_contigs.fa_assembly.RAST.CDS.3488_mRNA and bin3_SPAdes_re-assembly_contigs.fa_assembly.RAST.CDS.3488

36. 2-(Formamido)-N1-(5-phosphoribosyl)acetamidine cyclo-ligase (ADP-forming), EC 6.3.3.1
   ATP + 5'-Phosphoribosylformylglycinamidine => ADP + Phosphate + H+ + AIR  (cytosol)
   Genes: bin3_SPAdes_re-assembly_contigs.fa_assembly.RAST.CDS.2408_mRNA and bin3_SPAdes_re-assembly_contigs.fa_assembly.RAST.CDS.4028_mRNA and bin3_SPAdes_re-assembly_contigs.fa_assembly.RAST.CDS.4028 and bin3_SPAdes_re-assembly_contigs.fa_assembly.RAST.CDS.2408

37. ATP:IDP phosphotransferase, EC 2.7.4.6
   ATP + IDP <=> ADP + ITP  (cytosol)
   Genes: bin3_SPAdes_re-assembly_contigs.fa_assembly.RAST.CDS.1428_mRNA and bin3_SPAdes_re-assembly_contigs.fa_assembly.RAST.CDS.1428

38. ADPribose ribophosphohydrolase, EC 3.6.1.13, 3.6.1.53, 3.6.1.21, 3.6.1.-
   H2O + ADPribose => AMP + 2 H+ + ribose-5-phosphate  (cytosol)
   Genes: bin3_SPAdes_re-assembly_contigs.fa_assembly.RAST.CDS.803_mRNA and bin3_SPAdes_re-assembly_contigs.fa_assembly.RAST.CDS.803

39. ATP:GTP 3'-diphosphotransferase, EC 2.7.6.5
   ATP + GTP => AMP + 2 H+ + Guanosine 5'-triphosphate,3'-diphosphate  (cytosol)
   Genes: bin3_SPAdes_re-assembly_contigs.fa_assembly.RAST.CDS.2142

40. ATP diphosphate-lyase (cyclizing; 3',5'-cyclic-AMP-forming), EC 4.6.1.1
   ATP => PPi + H+ + cAMP  (cytosol)
   Genes: bin3_SPAdes_re-assembly_contigs.fa_assembly.RAST.CDS.3234 and bin3_SPAdes_re-assembly_contigs.fa_assembly.RAST.CDS.3234_mRNA

41. Adenosine 3',5'-phosphate 5'-nucleotidohydrolase, EC 3.1.4.53, 3.1.4.17
   H2O + cAMP <=> AMP + H+  (cytosol)
   Genes: bin3_SPAdes_re-assembly_contigs.fa_assembly.RAST.CDS.4190 and bin3_SPAdes_re-assembly_contigs.fa_assembly.RAST.CDS.4190_mRNA

42. ATP:dAMP phosphotransferase, EC 2.7.4.3, 2.7.4.11
   ATP + H+ + dAMP <=> ADP + dADP  (cytosol)
   Genes: bin3_SPAdes_re-assembly_contigs.fa_assembly.RAST.CDS.3255 and bin3_SPAdes_re-assembly_contigs.fa_assembly.RAST.CDS.3255_mRNA

43. ATP:dADP phosphotransferase, EC 2.7.4.6
   ATP + dADP <=> ADP + dATP  (cytosol)
   Genes: bin3_SPAdes_re-assembly_contigs.fa_assembly.RAST.CDS.1428_mRNA and bin3_SPAdes_re-assembly_contigs.fa_assembly.RAST.CDS.1428

44. 2'-Deoxyadenosine 5'-monophosphate phosphohydrolase, EC 3.1.3.5
   H2O + dAMP => Phosphate + Deoxyadenosine  (cytosol)
   Genes: (bin3_SPAdes_re-assembly_contigs.fa_assembly.RAST.CDS.972_mRNA and bin3_SPAdes_re-assembly_contigs.fa_assembly.RAST.CDS.972) or (bin3_SPAdes_re-assembly_contigs.fa_assembly.RAST.CDS.2130_mRNA and bin3_SPAdes_re-assembly_contigs.fa_assembly.RAST.CDS.4008_mRNA and bin3_SPAdes_re-assembly_contigs.fa_assembly.RAST.CDS.4008 and bin3_SPAdes_re-assembly_contigs.fa_assembly.RAST.CDS.2130)

45. 2'-Deoxyguanosine 5'-diphosphate:oxidized-thioredoxin 2'-oxidoreductase, EC 1.17.4.1
   GDP + trdrd => H2O + dGDP + trdox  (cytosol)
   Genes: bin3_SPAdes_re-assembly_contigs.fa_assembly.RAST.CDS.1235 and bin3_SPAdes_re-assembly_contigs.fa_assembly.RAST.CDS.3699

46. ATP:dIDP phosphotransferase, EC 2.7.4.6
   ATP + dIDP <=> ADP + dITP  (cytosol)
   Genes: bin3_SPAdes_re-assembly_contigs.fa_assembly.RAST.CDS.1428_mRNA and bin3_SPAdes_re-assembly_contigs.fa_assembly.RAST.CDS.1428

47. 2'-Deoxyadenosine 5'-triphosphate:oxydized-thioredoxin 2'-oxidoreductase, EC 1.17.4.2
   ATP + trdrd => H2O + dATP + trdox  (cytosol)
   Genes: bin3_SPAdes_re-assembly_contigs.fa_assembly.RAST.CDS.3352_mRNA and bin3_SPAdes_re-assembly_contigs.fa_assembly.RAST.CDS.4219_mRNA and bin3_SPAdes_re-assembly_contigs.fa_assembly.RAST.CDS.3352 and bin3_SPAdes_re-assembly_contigs.fa_assembly.RAST.CDS.4219

48. rxn04457
   5-Hydroxy-2-oxo-4-ureido-2,5-dihydro-1H-imidazole-5-carboxylate => CO2 + (R)-Allantoin  (cytosol)

49. ATP hydrolysis, EC 3.6.3.12, 3.6.4.7, 3.6.3.50, 3.6.3.36, 3.6.3.7, 3.6.3.16, 3.6.3.19, 3.6.3.47, 3.6.3.14, 3.6.4.1, 3.6.4.2, 3.6.3.1, 3.6.3.35, 3.6.3.40, 3.6.4.5, 3.6.3.49, 3.6.3.34, 3.6.1.8, 3.6.3.11, 3.6.4.6, 3.6.3.9, 3.6.3.37, 3.6.3.26, 3.6.3.22, 3.6.3.41, 3.6.3.33, 3.6.3.29, 3.6.3.55, 3.6.4.11, 3.6.4.4, 3.6.3.54, 3.6.4.8, 3.6.3.10, 3.6.1.15, 3.6.3.38, 3.6.3.3, 3.6.3.8, 3.6.4.3, 3.6.3.42, 3.6.3.23, 3.6.3.2, 3.6.3.51, 3.6.3.24, 3.6.3.4, 3.6.3.5, 3.6.3.17, 3.6.3.18, 3.6.3.32, 3.6.3.27, 3.6.3.52, 3.6.3.44, 3.6.3.48, 3.6.3.28, 3.6.3.30, 3.6.3.21, 3.6.3.20, 3.6.3.53, 3.6.1.5, 3.6.4.10, 3.6.3.15, 3.6.3.31, 3.6.4.12, 3.6.4.9, 3.6.3.25, 3.6.3.46, 3.6.3.39, 3.6.3.43, 3.6.4.13, 3.6.3.6, 3.6.1.3
   ATP + H2O => ADP + Phosphate + H+  (cytosol)

50. IMP:L-aspartate ligase (GDP-forming), EC 6.3.4.4
   GTP + L-Aspartate + IMP => Phosphate + GDP + 2 H+ + Adenylosuccinate  (cytosol)
   Genes: bin3_SPAdes_re-assembly_contigs.fa_assembly.RAST.CDS.1288 and bin3_SPAdes_re-assembly_contigs.fa_assembly.RAST.CDS.1288_mRNA

51. Inosine 5'-monophosphate phosphohydrolase, EC 3.1.3.5, 3.1.3.99
   H2O + IMP => Phosphate + Inosine  (cytosol)
   Genes: (bin3_SPAdes_re-assembly_contigs.fa_assembly.RAST.CDS.972_mRNA and bin3_SPAdes_re-assembly_contigs.fa_assembly.RAST.CDS.972) or (bin3_SPAdes_re-assembly_contigs.fa_assembly.RAST.CDS.2130_mRNA and bin3_SPAdes_re-assembly_contigs.fa_assembly.RAST.CDS.4008_mRNA and bin3_SPAdes_re-assembly_contigs.fa_assembly.RAST.CDS.4008 and bin3_SPAdes_re-assembly_contigs.fa_assembly.RAST.CDS.2130)

52. ATP:inosine 5'-phosphotransferase, EC 2.7.1.73
   ATP + Inosine => ADP + H+ + IMP  (cytosol)
   Genes: bin3_SPAdes_re-assembly_contigs.fa_assembly.RAST.CDS.2418 and bin3_SPAdes_re-assembly_contigs.fa_assembly.RAST.CDS.4271

53. IMP:NAD+ oxidoreductase, EC 1.1.1.205
   H2O + NAD + IMP => NADH + H+ + XMP  (cytosol)

Genes: bin3_SPAdes_re-assembly_contigs.fa_assembly.RAST.CDS.4318, bin3_SPAdes_re-assembly_contigs.fa_assembly.RAST.CDS.4318_mRNA, bin3_SPAdes_re-assembly_contigs.fa_assembly.RAST.CDS.1128, bin3_SPAdes_re-assembly_contigs.fa_assembly.RAST.CDS.2349, bin3_SPAdes_re-assembly_contigs.fa_assembly.RAST.CDS.2349_mRNA, bin3_SPAdes_re-assembly_contigs.fa_assembly.RAST.CDS.4190, bin3_SPAdes_re-assembly_contigs.fa_assembly.RAST.CDS.4190_mRNA, bin3_SPAdes_re-assembly_contigs.fa_assembly.RAST.CDS.2142, bin3_SPAdes_re-assembly_contigs.fa_assembly.RAST.CDS.3255, bin3_SPAdes_re-assembly_contigs.fa_assembly.RAST.CDS.3255_mRNA, bin3_SPAdes_re-assembly_contigs.fa_assembly.RAST.CDS.524_mRNA, bin3_SPAdes_re-assembly_contigs.fa_assembly.RAST.CDS.524, bin3_SPAdes_re-assembly_contigs.fa_assembly.RAST.CDS.972_mRNA, bin3_SPAdes_re-assembly_contigs.fa_assembly.RAST.CDS.972, bin3_SPAdes_re-assembly_contigs.fa_assembly.RAST.CDS.2130_mRNA, bin3_SPAdes_re-assembly_contigs.fa_assembly.RAST.CDS.4008_mRNA, bin3_SPAdes_re-assembly_contigs.fa_assembly.RAST.CDS.4008, bin3_SPAdes_re-assembly_contigs.fa_assembly.RAST.CDS.2130, bin3_SPAdes_re-assembly_contigs.fa_assembly.RAST.CDS.1717, bin3_SPAdes_re-assembly_contigs.fa_assembly.RAST.CDS.1717_mRNA, bin3_SPAdes_re-assembly_contigs.fa_assembly.RAST.CDS.2133, bin3_SPAdes_re-assembly_contigs.fa_assembly.RAST.CDS.3782_mRNA, bin3_SPAdes_re-assembly_contigs.fa_assembly.RAST.CDS.2133_mRNA, bin3_SPAdes_re-assembly_contigs.fa_assembly.RAST.CDS.3782, bin3_SPAdes_re-assembly_contigs.fa_assembly.RAST.CDS.3352_mRNA, bin3_SPAdes_re-assembly_contigs.fa_assembly.RAST.CDS.4219_mRNA, bin3_SPAdes_re-assembly_contigs.fa_assembly.RAST.CDS.3352, bin3_SPAdes_re-assembly_contigs.fa_assembly.RAST.CDS.4219, bin3_SPAdes_re-assembly_contigs.fa_assembly.RAST.CDS.3167, bin3_SPAdes_re-assembly_contigs.fa_assembly.RAST.CDS.3987_mRNA, bin3_SPAdes_re-assembly_contigs.fa_assembly.RAST.CDS.3167_mRNA, bin3_SPAdes_re-assembly_contigs.fa_assembly.RAST.CDS.3987, bin3_SPAdes_re-assembly_contigs.fa_assembly.RAST.CDS.1428_mRNA, bin3_SPAdes_re-assembly_contigs.fa_assembly.RAST.CDS.1428, bin3_SPAdes_re-assembly_contigs.fa_assembly.RAST.CDS.1288, bin3_SPAdes_re-assembly_contigs.fa_assembly.RAST.CDS.1288_mRNA, bin3_SPAdes_re-assembly_contigs.fa_assembly.RAST.CDS.2726, bin3_SPAdes_re-assembly_contigs.fa_assembly.RAST.CDS.1386_mRNA, bin3_SPAdes_re-assembly_contigs.fa_assembly.RAST.CDS.2064, bin3_SPAdes_re-assembly_contigs.fa_assembly.RAST.CDS.2726_mRNA, bin3_SPAdes_re-assembly_contigs.fa_assembly.RAST.CDS.4189_mRNA, bin3_SPAdes_re-assembly_contigs.fa_assembly.RAST.CDS.1386, bin3_SPAdes_re-assembly_contigs.fa_assembly.RAST.CDS.2064_mRNA, bin3_SPAdes_re-assembly_contigs.fa_assembly.RAST.CDS.4189, bin3_SPAdes_re-assembly_contigs.fa_assembly.RAST.CDS.2841, bin3_SPAdes_re-assembly_contigs.fa_assembly.RAST.CDS.2841_mRNA, bin3_SPAdes_re-assembly_contigs.fa_assembly.RAST.CDS.2332, bin3_SPAdes_re-assembly_contigs.fa_assembly.RAST.CDS.1622, bin3_SPAdes_re-assembly_contigs.fa_assembly.RAST.CDS.3253_mRNA, bin3_SPAdes_re-assembly_contigs.fa_assembly.RAST.CDS.205, bin3_SPAdes_re-assembly_contigs.fa_assembly.RAST.CDS.205_mRNA, bin3_SPAdes_re-assembly_contigs.fa_assembly.RAST.CDS.3253, bin3_SPAdes_re-assembly_contigs.fa_assembly.RAST.CDS.803_mRNA, bin3_SPAdes_re-assembly_contigs.fa_assembly.RAST.CDS.803, bin3_SPAdes_re-assembly_contigs.fa_assembly.RAST.CDS.1881, bin3_SPAdes_re-assembly_contigs.fa_assembly.RAST.CDS.1881_mRNA, bin3_SPAdes_re-assembly_contigs.fa_assembly.RAST.CDS.949, bin3_SPAdes_re-assembly_contigs.fa_assembly.RAST.CDS.949_mRNA, bin3_SPAdes_re-assembly_contigs.fa_assembly.RAST.CDS.2418, bin3_SPAdes_re-assembly_contigs.fa_assembly.RAST.CDS.4271, bin3_SPAdes_re-assembly_contigs.fa_assembly.RAST.CDS.3234, bin3_SPAdes_re-assembly_contigs.fa_assembly.RAST.CDS.3234_mRNA, bin3_SPAdes_re-assembly_contigs.fa_assembly.RAST.CDS.2408_mRNA, bin3_SPAdes_re-assembly_contigs.fa_assembly.RAST.CDS.4028_mRNA, bin3_SPAdes_re-assembly_contigs.fa_assembly.RAST.CDS.4028, bin3_SPAdes_re-assembly_contigs.fa_assembly.RAST.CDS.2408, bin3_SPAdes_re-assembly_contigs.fa_assembly.RAST.CDS.2834_mRNA, bin3_SPAdes_re-assembly_contigs.fa_assembly.RAST.CDS.2835, bin3_SPAdes_re-assembly_contigs.fa_assembly.RAST.CDS.2835_mRNA, bin3_SPAdes_re-assembly_contigs.fa_assembly.RAST.CDS.2834, bin3_SPAdes_re-assembly_contigs.fa_assembly.RAST.CDS.3488_mRNA, bin3_SPAdes_re-assembly_contigs.fa_assembly.RAST.CDS.3488, bin3_SPAdes_re-assembly_contigs.fa_assembly.RAST.CDS.1235, bin3_SPAdes_re-assembly_contigs.fa_assembly.RAST.CDS.3699, bin3_SPAdes_re-assembly_contigs.fa_assembly.RAST.CDS.2510, bin3_SPAdes_re-assembly_contigs.fa_assembly.RAST.CDS.2510_mRNA, bin3_SPAdes_re-assembly_contigs.fa_assembly.RAST.CDS.3744, bin3_SPAdes_re-assembly_contigs.fa_assembly.RAST.CDS.3744_mRNA

Subsystem: Purine metabolism